iJL197 (jclachance/iJL208), a genome-scale metabolic model of an organism or community that the file does not name: subsystems with one or two reactions

Biomass and maintenance functions
- ATP + H2O => ADP + H+ + Phosphate in the cytosol. ATP maintenance requirement (EC 3.6.1.15, 3.6.1.3, 3.6.1.5), no gene assigned.
- 0.0004 10-Formyltetrahydrofolate [cytosol] + 0.0141109 1,2-Diacyl-sn-glycerol [cytosol] + 0.001 5-Formyltetrahydrofolate [cytosol] + 0.3199 Capsular polysaccharide M. florum [extracellular space] + 0.342076 L-Alanyl-tRNA(Ala) [cytosol] + 2.228e-12 S-Adenosyl-L-methionine [cytosol] + 0.0815901 L-Arginyl-tRNA(Arg) [cytosol] + 0.001 L-ascorbate-6-phosphate [cytosol] + 0.339866 L-Asparaginyl-tRNA(Asn) [cytosol] + 0.205108 L-Aspartyl-tRNA(Asp) [cytosol] + 0.160537 ATP [cytosol] + 0.0032 Calcium [cytosol] + 0.004737 Chloride [cytosol] + 0.001 Cardiolipin [cytosol] + 0.000576 CoA [cytosol] + 0.003158 Co2+ [cytosol] + 0.000120796 N-acylsphingosine/Ceramide [cytosol] + 0.117192 CTP [cytosol] + 0.0394483 L-Cysteinyl-tRNA(Cys) [cytosol] + 0.0626996 dATP [cytosol] + 0.0246069 dCTP [cytosol] + 0.0224071 dGTP [cytosol] + 0.0641777 dTTP [cytosol] + FAD [cytosol] + 0.0034 Fe3+ [cytosol] + 2.228e-12 N-Formylmethionyl-tRNA [cytosol] + 0.118348 L-Glutaminyl-tRNA(Gln) [cytosol] + 0.26136 L-Glutamyl-tRNA(Glu) [cytosol] + 0.414111 Glycyl-tRNA(Gly) [cytosol] + 0.150266 GTP [cytosol] + 0.0453561 L-Histidyl-tRNA(His) [cytosol] + 0.520291 L-Isoleucyl-tRNA(Ile) [cytosol] + 0.7063 potassium [cytosol] + 0.451932 L-Leucyl-tRNA(Leu) [cytosol] + 0.001 lipoate (protein bound) [cytosol] + 4.15326e-05 LysoPhosphatidylinositol 3,4,5-triphosphate [cytosol] + 0.399367 L-Lysine-tRNA (Lys) [cytosol] + 0.100479 L-Methionyl-tRNA (Met) [cytosol] + 0.1017 magnesium [cytosol] + 0.000223 5,10-Methylenetetrahydrofolate [cytosol] + 0.003158 Mn2+ [cytosol] + 0.003158 Molybdate [cytosol] + 0.001 Sodium [cytosol] + 0.0009 NAD+ [cytosol] + 0.0162 NADP+ [cytosol] + 0.003158 Nickel [cytosol] + 0.001 Ornithine [cytosol] + 5.09027e-05 1,2-dioctadecanoyl-sn-glycerol 3-phosphate/Phosphatidic acid [cytosol] + 0.000302875 Phosphatidylinositol 3,4,5-triphosphate [cytosol] + 6.97993e-05 1-Phosphatidyl-D-myo-inositol [cytosol] + 0.001 Pantetheine 4'-phosphate [cytosol] + 0.00395416 Phosphatidylcholine [cytosol] + 0.00172846 Phosphatidylglycerol [cytosol] + 0.230462 L-Phenylalanyl-tRNA(Phe) [cytosol] + 0.124751 L-Prolyl-tRNA(Pro) [cytosol] + 0.035 Putrescine [cytosol] + 0.000223 Riboflavin [cytosol] + 0.001 Sulfur [cytosol] + 0.376359 L-Seryl-tRNA(Ser) [cytosol] + 0.00686844 Sphingomyelin betaine [cytosol] + 0.007 Spermidine [cytosol] + 0.000223 5,6,7,8-Tetrahydrofolate [cytosol] + 0.000223 Thiamine diphosphate [cytosol] + 0.25926 L-Threonyl-tRNA(Thr) [cytosol] + 0.0393932 L-Tryptophanyl-tRNA(Trp) [cytosol] + 0.138592 L-Tyrosyl-tRNA(Tyr) [cytosol] + 0.135523 UTP [cytosol] + 0.305255 L-Valyl-tRNA(Val) [cytosol] + 0.003158 Zinc [cytosol] => 0.118348 L-Glutamyl-tRNA(Gln) [cytosol] + 0.342076 tRNA(Ala) [cytosol] + 0.0815901 tRNA(Arg) [cytosol] + 0.339866 tRNA(Asn) [cytosol] + 0.205108 tRNA(Asp) [cytosol] + 0.0394483 tRNA(Cys) [cytosol] + 0.26136 tRNA (Glu) [cytosol] + 0.414111 tRNA(Gly) [cytosol] + 0.0453561 tRNA(His) [cytosol] + 0.520291 tRNA(Ile) [cytosol] + 0.451932 tRNA(Leu) [cytosol] + 0.399367 tRNA(Lys) [cytosol] + 0.100479 tRNA(Met) [cytosol] + 0.230462 tRNA(Phe) [cytosol] + 0.124751 tRNA(Pro) [cytosol] + 0.376359 tRNA(Ser) [cytosol] + 0.25926 tRNA(Thr) [cytosol] + 0.0393932 tRNA(Trp) [cytosol] + 0.138592 tRNA(Tyr) [cytosol] + 0.305255 tRNA(Val) [cytosol]. Biomass objective function, no gene assigned.

Energy Metabolism
- ADP [cytosol] + 4 H+ [extracellular space] + Phosphate [cytosol] <=> ATP [cytosol] + H2O [cytosol] + 3 H+ [cytosol]. ATP synthase (four protons for one ATP) (EC 3.6.3.14), encoded by atpA [Mfl113] and atpG [Mfl114] and Mfl115 and Mfl116 and atpF [Mfl111] and atpE [Mfl110] and atpB [Mfl109] and atpH [Mfl112].

Sulfur Metabolism
- L-Cysteine <=> L-Alanine + Sulfur in the cytosol. Cysteine desulfurase, encoded by Mfl248.